One subsystem of SRR9220252.asm1 (Gibbons-Lab/2021_microbiome_course_data), a genome-scale metabolic model of an organism or community that the file does not name: 13 reactions and 8 genes.
The model file names no subsystems; reactions are grouped by the subsystem or pathway that their identifiers have in BiGG, VMH, KEGG or MetaCyc, so a group may be only a fragment of its pathway.

- Butanol + NADP+ -> Butanal + H+ + NADPH in the cytosol. Alcohol dehydrogenase (butanol) NADP depnedent (EC 1.1.1.-, 1.1.1.1, 1.1.1.188, 1.1.1.2, 1.1.1.21), encoded by k141_31_16.
- Butanal + H+ + NADH <-> 1-Butanol + NAD+ in the cytosol. Butanol synthase (EC 1.1.1.-), encoded by k141_31_16.
- Butanal + H+ + NADPH -> 1-Butanol + NADP+ in the cytosol. Butanol synthase (NADPH) (EC 1.1.1.-, 1.1.1.1, 1.1.1.188, 1.1.1.2, 1.1.1.21), encoded by k141_14_72 or k141_31_16.
- (R)-3-Hydroxybutanoate + NAD+ <-> Acetoacetate + H+ + NADH in the cytosol. 3-HYDROXYBUTYRATE-DEHYDROGENASE-RXN (EC 1.1.1.30), encoded by k141_5_12.
- Butanoyl-CoA + H+ + NADPH -> Butanal + CoA + NADP+ in the cytosol. BNOCA, encoded by k141_31_16.
- Butanoyl-CoA + H+ + NADH -> Butanal + CoA + NAD+ in the cytosol. Butyryl-coA reductase (NADH) (EC 1.2.1.10, 1.2.1.57, 1.2.1.87), encoded by k141_31_16.
- R R 2 3 Butanediol + NAD+ <-> R Acetoin + H+ + NADH in the cytosol. R R  butanediol dehydrogenase (EC 1.1.1.4), encoded by k141_39_1.
- ATP + Butyrate (n-C4:0) <-> ADP + Butanoyl phosphate in the cytosol. Butyrate kinase (EC 2.7.2.7), no gene assigned.
- Butanoyl-CoA + Phosphate <-> Butanoyl phosphate + CoA in the cytosol. Phosphate butyryltransferase (EC 2.3.1.19), encoded by k141_30_7.
- Acetoacetyl-CoA + H+ + NADPH <-> (S)-3-Hydroxybutanoyl-CoA + NADP+ in the cytosol. 3-Hydroxybutanoyl-CoA:NADP+ oxidoreductase (EC 1.1.1.157, 1.1.1.35), encoded by k141_10_19.
- CO2 + H2O <-> H+ + Bicarbonate in the cytosol. HCO3 equilibration reaction (EC 4.2.1.1), encoded by k141_11_33 (can also be spontaneous).
- Hydroxymethylglutaryl CoA -> Acetoacetate + Acetyl-CoA in the cytosol. HMGL_2, encoded by k141_10_19.
- Acetaldehyde + Acetyl-CoA + H+ + NADH <-> S-acetoin + CoA + NAD+ in the cytosol. AAAN, encoded by k141_74_81.

Subsystem: Butanoate metabolism